iEcolC_1368 (pascalaldo/bigg_models_data): Cofactor and Prosthetic Group Biosynthesis (part 1 of 2)
Organism: an organism or community that the file does not name
228 reactions and 180 genes.

1. acyl-carrier protein synthase, EC 2.7.8.7
   CoA + apoprotein -> acyl carrier protein + H+ + Adenosine 3',5'-bisphosphate  (cytosol)
   Genes: EcolC_0241 or EcolC_1114

2. 4-amino-4-deoxychorismate synthase, EC 2.6.1.85
   chorismate + L-Glutamine -> L-Glutamate + 4-amino-4-deoxychorismate  (cytosol)
   Genes: EcolC_0352 and EcolC_1821

3. 4-aminobenzoate synthase, EC 4.1.3.38
   4-amino-4-deoxychorismate -> 4-Aminobenzoate + Pyruvate + H+  (cytosol)
   Genes: EcolC_2505

4. dihydropteroate synthase, EC 2.5.1.15
   4-Aminobenzoate + 6-hydroxymethyl-dihydropterin pyrophosphate -> Diphosphate + Dihydropteroate  (cytosol)
   Genes: EcolC_0523

5. dihydrofolate synthase, EC 6.3.2.12, 6.3.2.17
   ATP + L-Glutamate + Dihydropteroate -> Phosphate + ADP + 7,8-Dihydrofolate + H+  (cytosol)
   Genes: EcolC_1337

6. dihydrofolate reductase, EC 1.5.1.3
   7,8-Dihydrofolate + H+ + NADPH <-> NADP+ + 5,6,7,8-Tetrahydrofolate  (cytosol)
   Genes: EcolC_2024 or EcolC_3607

7. 1-deoxy-D-xylulose 5-phosphate synthase, EC 2.2.1.7
   Pyruvate + H+ + Glyceraldehyde 3-phosphate -> CO2 + 1-deoxy-D-xylulose 5-phosphate  (cytosol)
   Genes: EcolC_3213

8. 1-deoxy-D-xylulose reductoisomerase, EC 1.1.1.267
   H+ + NADPH + 1-deoxy-D-xylulose 5-phosphate -> 2-C-methyl-D-erythritol 4-phosphate + NADP+  (cytosol)
   Genes: EcolC_3487

9. 2-C-methyl-D-erythritol 4-phosphate cytidylyltransferase, EC 2.7.7.60
   2-C-methyl-D-erythritol 4-phosphate + CTP + H+ -> Diphosphate + 4-(cytidine 5'-diphospho)-2-C-methyl-D-erythritol  (cytosol)
   Genes: EcolC_0965

10. 4-(cytidine 5'-diphospho)-2-C-methyl-D-erythritol kinase, EC 2.7.1.148
   ATP + 4-(cytidine 5'-diphospho)-2-C-methyl-D-erythritol -> 2-phospho-4-(cytidine 5'-diphospho)-2-C-methyl-D-erythritol + ADP + H+  (cytosol)
   Genes: EcolC_2418

11. 2-C-methyl-D-erythritol 2,4-cyclodiphosphate synthase, EC 4.6.1.12
   2-phospho-4-(cytidine 5'-diphospho)-2-C-methyl-D-erythritol -> CMP + 2-C-methyl-D-erythritol 2,4-cyclodiphosphate  (cytosol)
   Genes: EcolC_0966

12. 2C-methyl-D-erythritol 2,4 cyclodiphosphate dehydratase
   2-C-methyl-D-erythritol 2,4-cyclodiphosphate + H+ + 2 Flavodoxin reduced -> 2 flavodoxin semi oxidized + 1-hydroxy-2-methyl-2-(E)-butenyl 4-diphosphate + H2O  (cytosol)
   Genes: (EcolC_0814 and EcolC_1162) or (EcolC_2972 and EcolC_1162)

13. 1-hydroxy-2-methyl-2-(E)-butenyl 4-diphosphate reductase (dmpp), EC 1.17.1.2
   1-hydroxy-2-methyl-2-(E)-butenyl 4-diphosphate + NADH + H+ -> Dimethylallyl diphosphate + H2O + NAD+  (cytosol)
   Genes: EcolC_3626

14. dimethylallyltranstransferase, EC 2.5.1.1
   Dimethylallyl diphosphate + Isopentenyl diphosphate -> Geranyl diphosphate + Diphosphate  (cytosol)
   Genes: EcolC_3212

15. geranyltranstransferase, EC 2.5.1.10
   Geranyl diphosphate + Isopentenyl diphosphate -> Diphosphate + Farnesyl diphosphate  (cytosol)
   Genes: EcolC_3212

16. Heme O synthase, EC 2.5.1.-
   Protoheme + H2O + Farnesyl diphosphate -> Diphosphate + Heme O  (cytosol)
   Genes: EcolC_3205

17. Octaprenyl pyrophosphate synthase, EC 2.5.1.90
   Farnesyl diphosphate + 5 Isopentenyl diphosphate -> 5 Diphosphate + all-trans-Octaprenyl diphosphate  (cytosol)
   Genes: EcolC_0513

18. 1,4-dihydroxy-2-naphthoate octaprenyltransferase, EC 2.5.1.74
   H+ + 1,4-Dihydroxy-2-naphthoate + all-trans-Octaprenyl diphosphate -> 2-Demethylmenaquinol 8 + CO2 + Diphosphate  (cytosol)
   Genes: EcolC_4088

19. S-adenosylmethione:2-demthylmenaquinole methyltransferase (menaquinone 8), EC 2.1.1.163
   S-Adenosyl-L-methionine + 2-Demethylmenaquinol 8 -> Menaquinol 8 + S-Adenosyl-L-homocysteine + H+  (cytosol)
   Genes: EcolC_4175

20. Hydroxybenzoate octaprenyltransferase, EC 2.5.1.39
   4-Hydroxybenzoate + all-trans-Octaprenyl diphosphate -> Diphosphate + 3-Octaprenyl-4-hydroxybenzoate  (cytosol)
   Genes: EcolC_3988

21. Octaprenyl-hydroxybenzoate decarboxylase, EC 4.1.1.98
   H+ + 3-Octaprenyl-4-hydroxybenzoate -> CO2 + 2-Octaprenylphenol  (cytosol)
   Genes: EcolC_4167 and EcolC_1341

22. 2-Octaprenylphenol hydroxylase
   0.5 O2 + 2-Octaprenylphenol -> 2-Octaprenyl-6-hydroxyphenol  (cytosol)
   Genes: EcolC_4173

23. 2-octaprenyl-6-hydroxyphenol methylase, EC 2.1.1.222
   2-Octaprenyl-6-hydroxyphenol + S-Adenosyl-L-methionine -> 2-Octaprenyl-6-methoxyphenol + S-Adenosyl-L-homocysteine + H+  (cytosol)
   Genes: EcolC_1419

24. 2-octaprenyl-6-methoxyphenol hydroxylase
   0.5 O2 + 2-Octaprenyl-6-methoxyphenol -> 2-Octaprenyl-6-methoxy-1,4-benzoquinol  (cytosol)
   Genes: EcolC_0802

25. 2-Octaprenyl-6-methoxy-benzoquinol methylase, EC 2.1.1.201
   2-Octaprenyl-6-methoxy-1,4-benzoquinol + S-Adenosyl-L-methionine -> S-Adenosyl-L-homocysteine + H+ + 2-Octaprenyl-3-methyl-6-methoxy- 1,4-benzoquinol  (cytosol)
   Genes: EcolC_4175

26. 2-Octaprenyl-3-methyl-6-methoxy-1,4-benzoquinol hydroxylase
   0.5 O2 + 2-Octaprenyl-3-methyl-6-methoxy- 1,4-benzoquinol -> 2-Octaprenyl-3-methyl-5-hydroxy-6-methoxy-1,4-benzoquinol  (cytosol)
   Genes: EcolC_2983

27. 3-Dimethylubiquinonol 3-methyltransferase, EC 2.1.1.64
   2-Octaprenyl-3-methyl-5-hydroxy-6-methoxy-1,4-benzoquinol + S-Adenosyl-L-methionine -> S-Adenosyl-L-homocysteine + H+ + Ubiquinol-8  (cytosol)
   Genes: EcolC_1419

28. 2-Octaprenyl-3-methyl-6-methoxy-1,4-benzoquinol hydroxylase (anaerobic)
   2 ATP + 3 H2O + 2-Octaprenyl-3-methyl-6-methoxy- 1,4-benzoquinol + NAD+ -> 2 Phosphate + 2 ADP + NADH + 2-Octaprenyl-3-methyl-5-hydroxy-6-methoxy-1,4-benzoquinol + 3 H+  (cytosol)

29. 2-octaprenyl-6-methoxyphenol hydroxylase (anaerobic)
   2 ATP + 2-Octaprenyl-6-methoxyphenol + 3 H2O + NAD+ -> 2 Phosphate + 2 ADP + 2-Octaprenyl-6-methoxy-1,4-benzoquinol + NADH + 3 H+  (cytosol)

30. 2-Octaprenylphenol hydroxylase (anaerobic)
   2 ATP + 3 H2O + 2-Octaprenylphenol + NAD+ -> 2 Phosphate + 2 ADP + 2-Octaprenyl-6-hydroxyphenol + NADH + 3 H+  (cytosol)

31. Undecaprenyl diphosphate synthase, EC 2.5.1, 2.5.1.31, 2.5.1.
   Farnesyl diphosphate + 8 Isopentenyl diphosphate -> Undecaprenyl diphosphate + 8 Diphosphate  (cytosol)
   Genes: EcolC_3486

32. isopentenyl-diphosphate D-isomerase, EC 5.3.3.2
   Isopentenyl diphosphate <-> Dimethylallyl diphosphate  (cytosol)
   Genes: EcolC_0820

33. 1-hydroxy-2-methyl-2-(E)-butenyl 4-diphosphate reductase (ipdp), EC 1.17.1.2
   1-hydroxy-2-methyl-2-(E)-butenyl 4-diphosphate + NADH + H+ -> H2O + NAD+ + Isopentenyl diphosphate  (cytosol)
   Genes: EcolC_3626

34. 2C methyl D erythritol 2 4 cyclodiphosphate dehydratase
   2-C-methyl-D-erythritol 2,4-cyclodiphosphate + NADH -> 1-hydroxy-2-methyl-2-(E)-butenyl 4-diphosphate + H2O + NAD+  (cytosol)
   Genes: EcolC_1162

35. Pyridoxine 5'-phosphate synthase
   O-Phospho-4-hydroxy-L-threonine + NAD+ + 1-deoxy-D-xylulose 5-phosphate -> Phosphate + 2 H2O + CO2 + NADH + H+ + Pyridoxine 5'-phosphate  (cytosol)
   Genes: EcolC_3603 and EcolC_1113

36. pyridoxine 5'-phosphate oxidase (anaerboic
   NAD+ + Pyridoxine 5'-phosphate -> Pyridoxal 5'-phosphate + NADH + H+  (cytosol)

37. D-alanine transaminase
   D-Alanine + Pyridoxal 5'-phosphate -> Pyruvate + Pyridoxamine 5'-phosphate  (cytosol)
   Genes: EcolC_1126 or EcolC_2726

38. hypothetical enyme, EC 3.1.3.74
   Pyridoxamine 5'-phosphate + H2O -> Phosphate + Pyridoxamine  (cytosol)

39. pyridoxamine kinase, EC 2.7.1.35
   ATP + Pyridoxamine -> ADP + Pyridoxamine 5'-phosphate + H+  (cytosol)
   Genes: EcolC_1260

40. pyridoxamine 5'-phosphate oxidase, EC 1.4.3.5
   Pyridoxamine 5'-phosphate + H2O + O2 -> Ammonium + Pyridoxal 5'-phosphate + Hydrogen peroxide  (cytosol)
   Genes: EcolC_1991

41. alanine transaminase
   Pyridoxal 5'-phosphate + L-Alanine -> Pyridoxamine 5'-phosphate + Pyruvate  (cytosol)
   Genes: EcolC_2726 or EcolC_1126

42. Pyridoxal 5-phosphate phosphatase, EC 3.1.3.74
   Pyridoxal 5'-phosphate + H2O -> Pyridoxal + Phosphate  (cytosol)
   Genes: cof or EcolC_4182 or EcolC_2896

43. pyridoxal kinase, EC 2.7.1.35
   ATP + Pyridoxal -> ADP + H+ + Pyridoxal 5'-phosphate  (cytosol)
   Genes: EcolC_1993 or EcolC_1260

44. pyridoxine 5'-phosphate oxidase, EC 1.4.3.5
   Pyridoxine 5'-phosphate + O2 -> Pyridoxal 5'-phosphate + Hydrogen peroxide  (cytosol)
   Genes: EcolC_1991

45. Pyridoxine 5-phosphate phosphatase, EC 3.1.3.74
   H2O + Pyridoxine 5'-phosphate -> Phosphate + Pyridoxine  (cytosol)
   Genes: EcolC_2896

46. pyridoxine kinase, EC 2.7.1.35
   ATP + Pyridoxine -> ADP + H+ + Pyridoxine 5'-phosphate  (cytosol)
   Genes: EcolC_1260

47. thiazole phosphate synthesis
   IscS with bound sulfur + ATP + 1-deoxy-D-xylulose 5-phosphate + H+ + NADPH + dehydroglycine -> IscS sulfur acceptor protein + CO2 + NADP+ + 4-Methyl-5-(2-phosphoethyl)-thiazole + 2 H2O + Diphosphate + AMP  (cytosol)
   Genes: EcolC_1147 and EcolC_4033 and EcolC_4036 and EcolC_3210 and EcolC_4034

48. thiamine-phosphate diphosphorylase, EC 2.5.1.3
   2-Methyl-4-amino-5-hydroxymethylpyrimidine diphosphate + 4-Methyl-5-(2-phosphoethyl)-thiazole + H+ -> Thiamin monophosphate + Diphosphate  (cytosol)
   Genes: EcolC_4032

49. thiamine-phosphate kinase, EC 2.7.4.16
   ATP + Thiamin monophosphate -> Thiamine diphosphate + ADP  (cytosol)
   Genes: EcolC_3216

50. thiamin pyrophosphatase, EC 3.6.1, 3.6.1.-, 3.6.1.15
   Thiamine diphosphate + H2O -> Phosphate + Thiamin monophosphate + H+  (cytosol)
   Genes: EcolC_2469

51. ThDP adenylyl transferase, EC 2.7.7
   Thiamine diphosphate + ADP + H+ -> Phosphate + adenosine thiamine triphosphate  (cytosol)

52. ISC Cysteine desulfuration
   IscS sulfur acceptor protein + L-Cysteine -> IscS with bound sulfur + L-Alanine  (cytosol)
   Genes: EcolC_1147

53. 8-amino-7-oxononanoate synthase, EC 2.3.1.47
   L-Alanine + Pimeloyl-[acyl-carrier protein] -> CO2 + 8-Amino-7-oxononanoate + acyl carrier protein  (cytosol)
   Genes: EcolC_2867

54. adenosylmethionine-8-amino-7-oxononanoate transaminase, EC 2.6.1.62
   S-Adenosyl-L-methionine + 8-Amino-7-oxononanoate <-> 7,8-Diaminononanoate + S-Adenosyl-4-methylthio-2-oxobutanoate  (cytosol)
   Genes: EcolC_2869

55. dethiobiotin synthase, EC 6.3.3.3
   ATP + 7,8-Diaminononanoate + CO2 -> Phosphate + ADP + 3 H+ + Dethiobiotin  (cytosol)
   Genes: EcolC_2865

56. Biotin synthase
   [2Fe-2S] iron-sulfur cluster + Dethiobiotin + S-Adenosyl-L-methionine -> Biotin + L-Methionine + 5'-Deoxyadenosine + H+ + [2Fe-1S] desulfurated iron-sulfur cluster  (cytosol)
   Genes: EcolC_2868

57. ISC [2Fe-2S] regeneration
   IscS with bound sulfur + IscU scaffold protein + [2Fe-1S] desulfurated iron-sulfur cluster -> IscS sulfur acceptor protein + 4 H+ + IscU with bound [2Fe-2S] cluster  (cytosol)
   Genes: EcolC_1147 and EcolC_1148

58. ISC [2Fe-2S] Synthesis II
   2 IscS with bound sulfur + 2 Fe2+ + IscU with bound [2Fe-2S] cluster + FADH2 -> 2 IscS sulfur acceptor protein + IscU with two bound [2Fe-2S] clusters + 6 H+ + FAD  (cytosol)
   Genes: EcolC_4200 and EcolC_1147 and EcolC_1148

59. ISC [4Fe-4S] Reduction
   IscU with two bound [2Fe-2S] clusters + 2 H+ + FADH2 -> FAD + IscU with bound [4Fe-4S] cluster  (cytosol)
   Genes: EcolC_1148

60. ISC [4Fe-4S] Transfer
   4 H+ + IscU with bound [4Fe-4S] cluster -> IscU scaffold protein + [4Fe-4S] iron-sulfur cluster  (cytosol)
   Genes: EcolC_1149 and EcolC_1148

61. iron-sulfur cluster damage (peroxide, spontaneous)
   Hydrogen peroxide + 2 H+ + 2 [4Fe-4S] iron-sulfur cluster -> 2 Fe3+ + 2 [3Fe-4S] damaged iron-sulfur cluster + 2 H2O  (cytosol)
   Genes: none (spontaneous)

62. iron-sulfur cluster repair
   [3Fe-4S] damaged iron-sulfur cluster + Fe2+ -> [4Fe-4S] iron-sulfur cluster  (cytosol)
   Genes: EcolC_3797

63. iron-sulfur cluster damage (nitrous oxide, spontaneous)
   2 Nitric oxide + 2 H+ + 2 [4Fe-4S] iron-sulfur cluster -> 2 [3Fe-4S] damaged iron-sulfur cluster + H2O + 2 Fe3+ + Nitrous oxide  (cytosol)
   Genes: none (spontaneous)

64. Fe(III) reduction
   2 Fe3+ + FADH2 -> 2 Fe2+ + 2 H+ + FAD  (cytosol)
   Genes: EcolC_4166

65. Ferrochelatase, EC 4.99.1.1
   Fe2+ + Protoporphyrin -> Protoheme + 2 H+  (cytosol)
   Genes: EcolC_3141

66. ISC [2Fe-2S] Synthesis
   2 IscS with bound sulfur + IscU scaffold protein + 2 Fe2+ + FADH2 -> 2 IscS sulfur acceptor protein + 6 H+ + FAD + IscU with bound [2Fe-2S] cluster  (cytosol)
   Genes: EcolC_4200 and EcolC_1147 and EcolC_1148

67. ISC [2Fe-2S] Transfer
   4 H+ + IscU with bound [2Fe-2S] cluster -> [2Fe-2S] iron-sulfur cluster + IscU scaffold protein  (cytosol)
   Genes: EcolC_1149 and EcolC_1148

68. SUF [2Fe-2S] Synthesis
   ATP + 2 Fe2+ + SufBCD scaffold complex + FADH2 + H2O + 2 SufSE with bound sulfur -> Phosphate + 2 SufSE sulfur acceptor complex + ADP + SufBCD with bound [2Fe-2S] cluster + 7 H+ + FAD  (cytosol)
   Genes: EcolC_4200 and EcolC_1948 and EcolC_1949 and EcolC_1950 and EcolC_1952 and EcolC_1951

69. SUF [2Fe-2S] Synthesis II
   ATP + 2 Fe2+ + SufBCD with bound [2Fe-2S] cluster + H2O + 2 SufSE with bound sulfur + FADH2 -> Phosphate + 2 SufSE sulfur acceptor complex + ADP + 7 H+ + SufBCD with two bound [2Fe-2S] clusters + FAD  (cytosol)
   Genes: EcolC_4200 and EcolC_1948 and EcolC_1949 and EcolC_1950 and EcolC_1952 and EcolC_1951

70. SUF [4Fe-4S] Reduction
   SufBCD with two bound [2Fe-2S] clusters + 2 H+ + FADH2 -> SufBCD with bound [4Fe-4S] cluster + FAD  (cytosol)
   Genes: EcolC_1948 and EcolC_1949 and EcolC_1950

71. SUF [4Fe-4S] Transfer
   SufBCD with bound [4Fe-4S] cluster + 4 H+ -> SufBCD scaffold complex + [4Fe-4S] iron-sulfur cluster  (cytosol)
   Genes: EcolC_1947 and EcolC_1948 and EcolC_1949 and EcolC_1950

72. Lipoate synthase
   H+ + 2 S-Adenosyl-L-methionine + [4Fe-4S] iron-sulfur cluster + NAD+ + octanoate (protein bound) -> 2 L-Methionine + 2 Fe2+ + [2Fe-2S] iron-sulfur cluster + NADH + 2 5'-Deoxyadenosine + lipoate (protein bound)  (cytosol)
   Genes: EcolC_3017

73. 5'-deoxyadenosine nuclosidase
   H2O + 5'-Deoxyadenosine -> Adenine + 5'-deoxyribose  (cytosol)
   Genes: EcolC_3500

74. sirohydrochlorin ferrochelatase, EC 4.99.1.4
   Fe2+ + sirohydrochlorin -> Siroheme + 3 H+  (cytosol)
   Genes: EcolC_0344

75. SUF [2Fe-2S] regeneration
   ATP + SufBCD scaffold complex + H2O + [2Fe-1S] desulfurated iron-sulfur cluster + SufSE with bound sulfur -> Phosphate + SufSE sulfur acceptor complex + ADP + SufBCD with bound [2Fe-2S] cluster + 5 H+  (cytosol)
   Genes: EcolC_1948 and EcolC_1949 and EcolC_1950 and EcolC_1952 and EcolC_1951

76. SUF [2Fe-2S] Transfer
   SufBCD with bound [2Fe-2S] cluster + 4 H+ -> [2Fe-2S] iron-sulfur cluster + SufBCD scaffold complex  (cytosol)
   Genes: EcolC_1947 and EcolC_1948 and EcolC_1949 and EcolC_1950

77. SUF Cysteine desulfuration
   SufSE sulfur acceptor complex + L-Cysteine -> L-Alanine + SufSE with bound sulfur  (cytosol)
   Genes: EcolC_1952 and EcolC_1951

78. MoaD sulfuration (nadh, assumed)
   IscS with bound sulfur + NADH + MoaD Protein with bound AMP -> MoaD Protein with thiocarboxylate + IscS sulfur acceptor protein + AMP + NAD+  (cytosol)
   Genes: EcolC_1147 and EcolC_2859

79. molybdopterin synthase
   2 MoaD Protein with thiocarboxylate + cyclic pyranopterin monophosphate + Cu2+ -> 5 H+ + 2 MoaD Protein with carboxylate + molybdopterin  (cytosol)
   Genes: EcolC_2859 and EcolC_2858

80. molybdopterin synthase sulfurylase
   ATP + H+ + MoaD Protein with carboxylate -> Diphosphate + MoaD Protein with bound AMP  (cytosol)
   Genes: EcolC_2818

81. molybdopterin adenylyltransferase, EC 2.7.7.75
   ATP + H+ + molybdopterin -> adenylated molybdopterin + Diphosphate  (cytosol)
   Genes: EcolC_3646

82. bis-molybdenum cofactor synthase
   adenylated molybdopterin + molybdenum cofactor -> bis-molybdenum cofactor + Cu2+ + AMP  (cytosol)
   Genes: EcolC_2817

83. bis-molybdopterin guanine dinucleotide synthase (single GDP)
   bis-molybdenum cofactor + H+ + GTP -> Diphosphate + bis-molybdopterin mono-guanine dinucleotide  (cytosol)
   Genes: EcolC_4158 or (EcolC_4158 and EcolC_4159)

84. bis-molybdopterin guanine dinucleotide synthase
   bis-molybdopterin mono-guanine dinucleotide + H+ + GTP -> Diphosphate + bis-molybdopterin guanine dinucleotide  (cytosol)
   Genes: EcolC_4158 or (EcolC_4158 and EcolC_4159)

85. tungsten bispterin cofactor synthase
   tungsten binding cofactor + adenylated molybdopterin -> tungsten bispterin cofactor + Cu2+ + AMP  (cytosol)
   Genes: EcolC_2817

86. tungsten bispterin guanine dinucleotide synthase (single GDP)
   tungsten bispterin cofactor + H+ + GTP -> tungsten bispterin cofactor mono-guanine dinucleotide + Diphosphate  (cytosol)
   Genes: EcolC_4158 or (EcolC_4158 and EcolC_4159)

87. tungsten bispterin guanine dinucleotide synthase
   tungsten bispterin cofactor mono-guanine dinucleotide + H+ + GTP -> Diphosphate + tungsten bispterin cofactor guanine dinucleotide  (cytosol)
   Genes: EcolC_4158 or (EcolC_4158 and EcolC_4159)

88. molybdenum cofactor synthase
   adenylated molybdopterin + 2 H+ + Molybdate -> Cu2+ + AMP + H2O + molybdenum cofactor  (cytosol)
   Genes: EcolC_2817

89. molybdopterin cytidine dinucleotide synthase
   CTP + H+ + molybdenum cofactor -> Diphosphate + molybdopterin cytosine dinucleotide  (cytosol)
   Genes: EcolC_0831

90. molybdopterin guanine dinucleotide synthase
   H+ + GTP + molybdenum cofactor -> Diphosphate + molybdopterin guanine dinucleotide  (cytosol)
   Genes: EcolC_4158 or (EcolC_4158 and EcolC_4159)

91. tungsten pterin cofactor synthase
   adenylated molybdopterin + 2 H+ + tungstate -> Cu2+ + AMP + tungsten binding cofactor + H2O  (cytosol)
   Genes: EcolC_2817

92. thiazole phosphate synthesis
   ATP + L-Tyrosine + L-Cysteine + 1-deoxy-D-xylulose 5-phosphate -> CO2 + L-Alanine + Diphosphate + H+ + 4-Methyl-5-(2-phosphoethyl)-thiazole + 4-Hydroxy-benzyl-alcohol + H2O + AMP  (cytosol)
   Genes: EcolC_1147 and EcolC_4033 and (EcolC_4036 and EcolC_4035) and EcolC_3210 and EcolC_4034

93. gamma-glutamylcysteine synthetase, EC 6.3.2.2
   ATP + L-Glutamate + L-Cysteine -> gamma-L-Glutamyl-L-cysteine + Phosphate + ADP + H+  (cytosol)
   Genes: EcolC_1019

94. glutathione synthetase, EC 6.3.2.3
   ATP + gamma-L-Glutamyl-L-cysteine + Glycine -> Phosphate + ADP + Reduced glutathione + H+  (cytosol)
   Genes: EcolC_0767

95. formaldehyde glutathione ligase (spontaneous), EC 4.4.1.22
   Reduced glutathione + Formaldehyde <-> hydroxymethylglutathione  (cytosol)
   Genes: none (spontaneous)

96. formaldehyde dehydrogenase, EC 1.1.1, 1.1.1.284
   hydroxymethylglutathione + NAD+ <-> S-Formylglutathione + NADH + H+  (cytosol)
   Genes: EcolC_3269

97. S-Formylglutathione hydralase, EC 3.1.2.12
   S-Formylglutathione + H2O -> Reduced glutathione + H+ + Formate  (cytosol)
   Genes: EcolC_1494 or EcolC_3270

98. glutathione oxidoreductase, EC 1.8.1.7
   H+ + NADPH + Oxidized glutathione <-> 2 Reduced glutathione + NADP+  (cytosol)
   Genes: EcolC_0216

99. Glutamyl-tRNA synthetase, EC 6.1.1, 6.1.1.17, 6.1.1.24
   ATP + L-Glutamate + tRNA (Glu) -> L-Glutamyl-tRNA(Glu) + Diphosphate + AMP  (cytosol)
   Genes: EcolC_1272

100. glutamyl-tRNA reductase, EC 1.2.1.70
   L-Glutamyl-tRNA(Glu) + H+ + NADPH -> L-Glutamate 1-semialdehyde + NADP+ + tRNA (Glu)  (cytosol)
   Genes: EcolC_2416

101. glutamate-1-semialdehyde aminotransferase, EC 5.4.3.8
   L-Glutamate 1-semialdehyde <-> 5-Amino-4-oxopentanoate  (cytosol)
   Genes: EcolC_3505

102. porphobilinogen synthase, EC 4.2.1.24
   2 5-Amino-4-oxopentanoate -> Porphobilinogen + 2 H2O + H+  (cytosol)
   Genes: EcolC_3259

103. hydroxymethylbilane synthase, EC 2.5.1.61, 4.3.1.8
   H2O + 4 Porphobilinogen -> Hydroxymethylbilane + 4 Ammonium  (cytosol)
   Genes: EcolC_4202

104. uroporphyrinogen-III synthase, EC 4.2.1.75
   Hydroxymethylbilane -> H2O + Uroporphyrinogen III  (cytosol)
   Genes: EcolC_4203

105. uroporphyrinogen methyltransferase, EC 2.1.1.107
   2 S-Adenosyl-L-methionine + Uroporphyrinogen III -> dihydrosirohydrochlorin + 2 S-Adenosyl-L-homocysteine + H+  (cytosol)
   Genes: EcolC_4204 or EcolC_0344

106. sirohydrochlorin dehydrogenase (NAD), EC 1.3.1.76
   dihydrosirohydrochlorin + NAD+ -> sirohydrochlorin + NADH + H+  (cytosol)
   Genes: EcolC_0344

107. Sirohydrochlorin cobaltochelatase, EC 4.99.1.3
   dihydrosirohydrochlorin + Co2+ -> Cobalt-precorrin-2 + 2 H+  (cytosol)
   Genes: EcolC_0344

108. uroporphyrinogen decarboxylase (uroporphyrinogen III), EC 4.1.1.37
   4 H+ + Uroporphyrinogen III -> Coproporphyrinogen III + 4 CO2  (cytosol)
   Genes: EcolC_4028